One subsystem of 378_genome (pavan-kumar-s/community_modelling), a genome-scale metabolic model of an organism or community that the file does not name: 8 reactions and 3 genes.

- D-glucose-6-phosphate <-> D-fructose-6-phosphate in the cytosol. D-glucose-6-phosphate aldose-ketose-isomerase (EC 5.3.1.9), encoded by NODE_3_85712_87049.
- D-mannose-6-phosphate <-> D-fructose-6-phosphate in the cytosol. D-mannose-6-phosphate aldose-ketose-isomerase (EC 5.3.1.8), no gene assigned.
- beta-D-Glucose 6-phosphate <-> D-fructose-6-phosphate in the cytosol. beta-D-Glucose 6-phosphate ketol-isomerase (EC 5.3.1.9), encoded by NODE_3_85712_87049.
- D-mannose-6-phosphate <-> D-Mannose1-phosphate in the cytosol. D-Mannose 6-phosphate 1,6-phosphomutase (EC 5.4.2.8, 2.7.5.7), encoded by NODE_1_2226882_2228594.
- GTP + D-Mannose1-phosphate -> PPi + GDP-mannose in the cytosol. GTP:alpha-D-mannose-1-phosphate guanylyltransferase (EC 2.7.7.13), encoded by NODE_3_857636_858694.
- D-glucose-6-phosphate <-> beta-D-Glucose 6-phosphate in the cytosol. alpha-D-Glucose 6-phosphate ketol-isomerase (EC 5.3.1.9), encoded by NODE_3_85712_87049.
- D-mannose-6-phosphate <-> 6-O-phosphonato-beta-D-fructofuranose in the cytosol. D-mannose-6-phosphate aldose-ketose-isomerase (EC 5.3.1.8), no gene assigned.
- 6-O-phosphonato-alpha-D-glucopyranose <-> 6-O-phosphonato-beta-D-fructofuranose in the cytosol. alpha-D-Glucose 6-phosphate ketol-isomerase (EC 5.3.1.9), encoded by NODE_3_85712_87049.

Genes: NODE_3_85712_87049, NODE_3_857636_858694, NODE_1_2226882_2228594

Subsystem: GDP-mannose biosynthesis